AGORA2 Streptococcus agalactiae SS1218: genome-scale metabolic model of Streptococcus agalactiae SS1218 (version 2.01)
AGORA2 reconstructs the metabolism of human-associated microbes: drafts from KBase/ModelSEED refined with the DEMETER pipeline (Heinken et al. 2023, PMID 36658342).

The model has 1915 reactions, 1606 metabolites and 597 genes. Metabolites by compartment: cytosol 1152, extracellular space 454.

Subsystems (reactions, genes):
- Transport, extracellular: 472, 120
- Exchange/demand reaction: 470, 111
- Drug metabolism: 173, 3
- Glycerophospholipid metabolism: 122, 14
- Fatty acid synthesis: 112, 5
- Cell wall biosynthesis: 58, 22
- Nucleotide interconversion: 57, 29
- Glycolysis/gluconeogenesis: 31, 27
- Folate metabolism: 23, 14
- Pyrimidine synthesis: 22, 17
- Ubiquinone and other terpenoid-quinone biosynthesis: 19, 1
- Pyruvate metabolism: 18, 17
- Peptide metabolism: 18, 2
- Aminosugar metabolism: 16, 15
- Methionine and cysteine metabolism: 15, 15
- Starch and sucrose metabolism: 15, 4
- Arginine and proline metabolism: 14, 9
- Glycine, serine, alanine, and threonine metabolism: 14, 12
- Pentose phosphate pathway: 13, 16
- Purine synthesis: 11, 10
- Vitamin B2 metabolism: 11, 9
- Vitamin B12 metabolism: 10, 0
- Valine, leucine, and isoleucine metabolism: 10, 4
- Phenylalanine metabolism: 10, 10
- NAD metabolism: 10, 8
- CoA synthesis: 9, 8
- Histidine metabolism: 9, 1
- Thiamine metabolism: 9, 9
- Purine catabolism: 8, 6
- Fatty acid oxidation: 8, 4
- Reactions with no subsystem: 8, 10
- Pentose and glucuronate interconversions: 7, 6
- Alanine and aspartate metabolism: 7, 7
- Heme synthesis: 7, 1
- Galactose metabolism: 7, 7
- Vitamin B6 metabolism: 5, 4
- Butanoate metabolism: 5, 8
- Glutamate metabolism: 5, 4
- Cholesterol metabolism: 5, 3
- Squalene and cholesterol synthesis: 5, 5
- Terpenoid backbone biosynthesis: 5, 2
- Nucleotide salvage pathway: 4, 4
- Glutathione metabolism: 4, 4
- Fructose and mannose metabolism: 4, 5
- Urea cycle: 4, 2
- Propanoate metabolism: 3, 3
- Pyrimidine catabolism: 3, 4
- Lysine metabolism: 3, 0
- Tetrahydrobiopterin metabolism: 3, 3
- Inositol phosphate metabolism: 3, 1
- Benzoate degradation: 2, 2
- Others: 2, 1
- Ascorbate and aldarate metabolism: 2, 1
- Biotin metabolism: 2, 5
- Citric acid cycle: 2, 0
- Nucleotide sugar metabolism: 2, 3
- tRNA Charging: 2, 1
- Glyoxylate and dicarboxylate metabolism: 2, 1
- Miscellaneous: 2, 1
- Sulfur metabolism: 2, 2
- ROS detoxification: 2, 2
- Tryptophan metabolism: 1, 1
- N-glycan degradation: 1, 0
- N-glycan metabolism: 1, 0
- Biosynthesis of siderophore group nonribosomal peptides: 1, 1
- Oxidative phosphorylation: 1, 1
- Lipoate metabolism: 1, 2
- Lipopolysaccharide biosynthesis: 1, 1
- Tyrosine metabolism: 1, 2
- Unassigned: 1, 1